ftINIT_iMiceBrain (BaloniLab/iMiceBrain): Transport, extracellular (part 6 of 12)
Organism: Mus musculus
2013 reactions and 273 genes.

750. Y+LAT2 Utilized transport
   Sodium [extracellular] + L-Glutamine [extracellular] + L-Lysine [cytoplasm] -> Sodium [cytoplasm] + L-Glutamine [cytoplasm] + L-Lysine [extracellular]
   Genes: Slc7a6

751. Amino Acid-Polyamine-Organocation (APC) TCDB:2.A.3.8.15
   L-Glutamine [cytoplasm] + Ornithine [extracellular] -> Ornithine [cytoplasm] + L-Glutamine [extracellular]
   Genes: Slc7a9

752. Y+LAT2 Utilized transport
   Sodium [extracellular] + Ornithine [cytoplasm] + L-Glutamine [extracellular] -> Sodium [cytoplasm] + L-Glutamine [cytoplasm] + Ornithine [extracellular]
   Genes: Slc7a6

753. Amino Acid-Polyamine-Organocation (APC) TCDB:2.A.3.8.15
   L-Glutamine [cytoplasm] + L-Histidine [extracellular] -> L-Glutamine [extracellular] + L-Histidine [cytoplasm]
   Genes: Slc7a9

754. Y+LAT2 Utilized transport
   Sodium [extracellular] + L-Glutamine [extracellular] + L-Histidine [cytoplasm] -> Sodium [cytoplasm] + L-Glutamine [cytoplasm] + L-Histidine [extracellular]
   Genes: Slc7a6

755. L-glutamine transport via diffusion
   L-Glutamine [extracellular] <-> L-Glutamine [cytoplasm]
   Genes: Slc43a1

756. Amino Acid-Polyamine-Organocation (APC) TCDB:2.A.3.8.15
   L-Serine [cytoplasm] + L-Histidine [extracellular] -> L-Serine [extracellular] + L-Histidine [cytoplasm]
   Genes: Slc7a9

757. Y+LAT2 Utilized transport
   Sodium [extracellular] + Glycine [extracellular] + L-Histidine [cytoplasm] -> Sodium [cytoplasm] + Glycine [cytoplasm] + L-Histidine [extracellular]
   Genes: Slc7a6

758. Y+LAT2 Utilized transport
   Sodium [extracellular] + Glycine [cytoplasm] + L-Serine [extracellular] -> Sodium [cytoplasm] + Glycine [extracellular] + L-Serine [cytoplasm]
   Genes: Slc7a6

759. Y+LAT2 Utilized transport
   Sodium [extracellular] + Glycine [extracellular] + L-Serine [cytoplasm] -> Sodium [cytoplasm] + Glycine [cytoplasm] + L-Serine [extracellular]
   Genes: Slc7a6

760. Y+LAT2 Utilized transport
   Sodium [extracellular] + Glycine [cytoplasm] + L-Methionine [extracellular] -> Sodium [cytoplasm] + Glycine [extracellular] + L-Methionine [cytoplasm]
   Genes: Slc7a6

761. Y+LAT2 Utilized transport
   Sodium [extracellular] + Glycine [extracellular] + L-Methionine [cytoplasm] -> Sodium [cytoplasm] + Glycine [cytoplasm] + L-Methionine [extracellular]
   Genes: Slc7a6

762. Y+LAT2 Utilized transport
   Sodium [extracellular] + Glycine [cytoplasm] + L-Tryptophan [extracellular] -> Sodium [cytoplasm] + Glycine [extracellular] + L-Tryptophan [cytoplasm]
   Genes: Slc7a6

763. Y+LAT2 Utilized transport
   Sodium [extracellular] + Glycine [extracellular] + L-Tryptophan [cytoplasm] -> Sodium [cytoplasm] + Glycine [cytoplasm] + L-Tryptophan [extracellular]
   Genes: Slc7a6

764. Y+LAT2 Utilized transport
   Sodium [extracellular] + Glycine [cytoplasm] + L-Phenylalanine [extracellular] -> Sodium [cytoplasm] + Glycine [extracellular] + L-Phenylalanine [cytoplasm]
   Genes: Slc7a6

765. Y+LAT2 Utilized transport
   Sodium [extracellular] + Glycine [extracellular] + L-Phenylalanine [cytoplasm] -> Sodium [cytoplasm] + Glycine [cytoplasm] + L-Phenylalanine [extracellular]
   Genes: Slc7a6

766. Y+LAT2 Utilized transport
   Sodium [extracellular] + Glycine [cytoplasm] + L-Tyrosine [extracellular] -> Sodium [cytoplasm] + Glycine [extracellular] + L-Tyrosine [cytoplasm]
   Genes: Slc7a6

767. Y+LAT2 Utilized transport
   Sodium [extracellular] + Glycine [extracellular] + L-Tyrosine [cytoplasm] -> Sodium [cytoplasm] + Glycine [cytoplasm] + L-Tyrosine [extracellular]
   Genes: Slc7a6

768. Y+LAT2 Utilized transport
   Sodium [extracellular] + Glycine [cytoplasm] + L-Leucine [extracellular] -> Sodium [cytoplasm] + Glycine [extracellular] + L-Leucine [cytoplasm]
   Genes: Slc7a6

769. Y+LAT2 Utilized transport
   Sodium [extracellular] + Glycine [extracellular] + L-Leucine [cytoplasm] -> Sodium [cytoplasm] + Glycine [cytoplasm] + L-Leucine [extracellular]
   Genes: Slc7a6

770. Y+LAT2 Utilized transport
   Sodium [extracellular] + Glycine [cytoplasm] + L-Proline [extracellular] -> Sodium [cytoplasm] + Glycine [extracellular] + L-Proline [cytoplasm]
   Genes: Slc7a6

771. Y+LAT2 Utilized transport
   Sodium [extracellular] + Glycine [extracellular] + L-Proline [cytoplasm] -> Sodium [cytoplasm] + Glycine [cytoplasm] + L-Proline [extracellular]
   Genes: Slc7a6

772. Y+LAT2 Utilized transport
   Sodium [extracellular] + Glycine [cytoplasm] + L-Valine [extracellular] -> Sodium [cytoplasm] + Glycine [extracellular] + L-Valine [cytoplasm]
   Genes: Slc7a6

773. Y+LAT2 Utilized transport
   Sodium [extracellular] + Glycine [extracellular] + L-Valine [cytoplasm] -> Sodium [cytoplasm] + Glycine [cytoplasm] + L-Valine [extracellular]
   Genes: Slc7a6

774. Y+LAT2 Utilized transport
   Sodium [extracellular] + Glycine [cytoplasm] + L-Threonine [extracellular] -> Sodium [cytoplasm] + Glycine [extracellular] + L-Threonine [cytoplasm]
   Genes: Slc7a6

775. Y+LAT2 Utilized transport
   Sodium [extracellular] + Glycine [extracellular] + L-Threonine [cytoplasm] -> Sodium [cytoplasm] + Glycine [cytoplasm] + L-Threonine [extracellular]
   Genes: Slc7a6

776. Y+LAT2 Utilized transport
   Sodium [extracellular] + Glycine [cytoplasm] + L-Homoserine [extracellular] -> Sodium [cytoplasm] + Glycine [extracellular] + L-Homoserine [cytoplasm]
   Genes: Slc7a6

777. Y+LAT2 Utilized transport
   Sodium [extracellular] + Glycine [extracellular] + L-Homoserine [cytoplasm] -> Sodium [cytoplasm] + Glycine [cytoplasm] + L-Homoserine [extracellular]
   Genes: Slc7a6

778. Y+LAT2 Utilized transport
   Sodium [extracellular] + Glycine [cytoplasm] + L-Isoleucine [extracellular] -> Sodium [cytoplasm] + Glycine [extracellular] + L-Isoleucine [cytoplasm]
   Genes: Slc7a6

779. Y+LAT2 Utilized transport
   Sodium [extracellular] + Glycine [extracellular] + L-Lysine [cytoplasm] -> Sodium [cytoplasm] + Glycine [cytoplasm] + L-Lysine [extracellular]
   Genes: Slc7a6

780. Amino Acid-Polyamine-Organocation (APC) TCDB:2.A.3.8.15
   Glycine [cytoplasm] + L-Lysine [extracellular] -> Glycine [extracellular] + L-Lysine [cytoplasm]
   Genes: Slc7a9

781. Y+LAT2 Utilized transport
   Sodium [extracellular] + Ornithine [cytoplasm] + Glycine [extracellular] -> Sodium [cytoplasm] + Glycine [cytoplasm] + Ornithine [extracellular]
   Genes: Slc7a6

782. Amino Acid-Polyamine-Organocation (APC) TCDB:2.A.3.8.15
   Glycine [cytoplasm] + Ornithine [extracellular] -> Ornithine [cytoplasm] + Glycine [extracellular]
   Genes: Slc7a9

783. Transport of Glycine into the cell coupled with co-transport with Sodium and counter transport with proton by SNAT5 transporter.
   H+ [cytoplasm] + Sodium [extracellular] + Glycine [extracellular] <-> H+ [extracellular] + Sodium [cytoplasm] + Glycine [cytoplasm]
   Genes: Slc38a5

784. Hydrolysis of glycylycine for uptake
   H2O + Glycyl-Glycine <-> 2 Glycine  (cytoplasm)
   Genes: Cndp1 or Cndp2

785. Hydrolysis of glycylsarcosine for uptake
   H2O + Glycylsarcosine <-> Glycine + Sarcosine  (cytoplasm)
   Genes: Tpp1

786. Hydrolysis of leucylglycine, EC 3.4.11.1
   H2O + Leucyl-Glycine <-> Glycine + L-Leucine  (cytoplasm)

787. Hydrolysis of Glycylleucine in the small intestine for cellular uptake, EC 3.4.11.2
   H2O + Glycylleucine <-> Glycine + L-Leucine  (cytoplasm)
   Genes: Dpep1 or Cndp2

788. Glycine reversible transport via proton symport
   H+ [extracellular] + Glycine [extracellular] <-> H+ [cytoplasm] + Glycine [cytoplasm]
   Genes: Slc36a2 or Slc36a1

789. L-leucine transport via diffusion
   L-Leucine [extracellular] <-> L-Leucine [cytoplasm]
   Genes: Slc43a1 or Slc43a2

790. Transport of L-Leucine into the cell and efflux of L-Phenylalanine out of the cell by LAT2 on the basolateral surfaces of kidney and intestine and Amino Acid-Polyamine-Organocation (APC) TCDB:2.A.3.8.1
   L-Leucine [extracellular] + L-Phenylalanine [cytoplasm] <-> L-Leucine [cytoplasm] + L-Phenylalanine [extracellular]
   Genes: Slc7a8

791. Y+LAT2 Utilized transport
   Sodium [extracellular] + L-Serine [extracellular] + L-Leucine [cytoplasm] -> Sodium [cytoplasm] + L-Serine [cytoplasm] + L-Leucine [extracellular]
   Genes: Slc7a6

792. L-leucine transport in via sodium symport
   Sodium [extracellular] + L-Leucine [extracellular] -> Sodium [cytoplasm] + L-Leucine [cytoplasm]
   Genes: Slc38a1 or Slc7a3 or Slc3a2 or Slc7a2 or Slc7a1 or Slc6a14 or Slc38a4 or (Slc6a19 and Cltrn) or (Slc6a19 and Ace2)

793. Y+LAT2 Utilized transport
   Sodium [extracellular] + L-Leucine [cytoplasm] + L-Methionine [extracellular] -> Sodium [cytoplasm] + L-Methionine [cytoplasm] + L-Leucine [extracellular]
   Genes: Slc7a6

794. Y+LAT2 Utilized transport
   Sodium [extracellular] + L-Serine [cytoplasm] + L-Leucine [extracellular] -> Sodium [cytoplasm] + L-Serine [extracellular] + L-Leucine [cytoplasm]
   Genes: Slc7a6

795. Y+LAT2 Utilized transport
   Sodium [extracellular] + L-Leucine [cytoplasm] + L-Tryptophan [extracellular] -> Sodium [cytoplasm] + L-Leucine [extracellular] + L-Tryptophan [cytoplasm]
   Genes: Slc7a6

796. Y+LAT2 Utilized transport
   Sodium [extracellular] + L-Methionine [cytoplasm] + L-Leucine [extracellular] -> Sodium [cytoplasm] + L-Leucine [cytoplasm] + L-Methionine [extracellular]
   Genes: Slc7a6

797. Y+LAT2 Utilized transport
   Sodium [extracellular] + L-Leucine [cytoplasm] + L-Phenylalanine [extracellular] -> Sodium [cytoplasm] + L-Leucine [extracellular] + L-Phenylalanine [cytoplasm]
   Genes: Slc7a6

798. Y+LAT2 Utilized transport
   Sodium [extracellular] + L-Leucine [extracellular] + L-Tryptophan [cytoplasm] -> Sodium [cytoplasm] + L-Leucine [cytoplasm] + L-Tryptophan [extracellular]
   Genes: Slc7a6

799. Y+LAT2 Utilized transport
   Sodium [extracellular] + L-Leucine [cytoplasm] + L-Tyrosine [extracellular] -> Sodium [cytoplasm] + L-Tyrosine [cytoplasm] + L-Leucine [extracellular]
   Genes: Slc7a6

800. Y+LAT2 Utilized transport
   Sodium [extracellular] + L-Leucine [extracellular] + L-Phenylalanine [cytoplasm] -> Sodium [cytoplasm] + L-Leucine [cytoplasm] + L-Phenylalanine [extracellular]
   Genes: Slc7a6

801. Y+LAT2 Utilized transport
   Sodium [extracellular] + L-Leucine [cytoplasm] + L-Proline [extracellular] -> Sodium [cytoplasm] + L-Leucine [extracellular] + L-Proline [cytoplasm]
   Genes: Slc7a6

802. Y+LAT2 Utilized transport
   Sodium [extracellular] + L-Tyrosine [cytoplasm] + L-Leucine [extracellular] -> Sodium [cytoplasm] + L-Leucine [cytoplasm] + L-Tyrosine [extracellular]
   Genes: Slc7a6

803. Y+LAT2 Utilized transport
   Sodium [extracellular] + L-Leucine [cytoplasm] + L-Valine [extracellular] -> Sodium [cytoplasm] + L-Leucine [extracellular] + L-Valine [cytoplasm]
   Genes: Slc7a6

804. Y+LAT2 Utilized transport
   Sodium [extracellular] + L-Leucine [extracellular] + L-Proline [cytoplasm] -> Sodium [cytoplasm] + L-Leucine [cytoplasm] + L-Proline [extracellular]
   Genes: Slc7a6

805. Y+LAT2 Utilized transport
   Sodium [extracellular] + L-Threonine [extracellular] + L-Leucine [cytoplasm] -> Sodium [cytoplasm] + L-Threonine [cytoplasm] + L-Leucine [extracellular]
   Genes: Slc7a6

806. Y+LAT2 Utilized transport
   Sodium [extracellular] + L-Leucine [extracellular] + L-Valine [cytoplasm] -> Sodium [cytoplasm] + L-Leucine [cytoplasm] + L-Valine [extracellular]
   Genes: Slc7a6

807. Y+LAT2 Utilized transport
   Sodium [extracellular] + L-Homoserine [extracellular] + L-Leucine [cytoplasm] -> Sodium [cytoplasm] + L-Homoserine [cytoplasm] + L-Leucine [extracellular]
   Genes: Slc7a6

808. Y+LAT2 Utilized transport
   Sodium [extracellular] + L-Serine [extracellular] + L-Homoserine [cytoplasm] -> Sodium [cytoplasm] + L-Serine [cytoplasm] + L-Homoserine [extracellular]
   Genes: Slc7a6

809. L-homoserine via sodium symport
   Sodium [extracellular] + L-Homoserine [extracellular] -> Sodium [cytoplasm] + L-Homoserine [cytoplasm]
   Genes: Slc7a1 or Slc7a3 or Slc7a2

810. Y+LAT2 Utilized transport
   Sodium [extracellular] + L-Homoserine [cytoplasm] + L-Methionine [extracellular] -> Sodium [cytoplasm] + L-Methionine [cytoplasm] + L-Homoserine [extracellular]
   Genes: Slc7a6

811. Y+LAT2 Utilized transport
   Sodium [extracellular] + L-Serine [cytoplasm] + L-Homoserine [extracellular] -> Sodium [cytoplasm] + L-Serine [extracellular] + L-Homoserine [cytoplasm]
   Genes: Slc7a6

812. Y+LAT2 Utilized transport
   Sodium [extracellular] + L-Homoserine [cytoplasm] + L-Tryptophan [extracellular] -> Sodium [cytoplasm] + L-Homoserine [extracellular] + L-Tryptophan [cytoplasm]
   Genes: Slc7a6

813. Y+LAT2 Utilized transport
   Sodium [extracellular] + L-Methionine [cytoplasm] + L-Homoserine [extracellular] -> Sodium [cytoplasm] + L-Homoserine [cytoplasm] + L-Methionine [extracellular]
   Genes: Slc7a6

814. Y+LAT2 Utilized transport
   Sodium [extracellular] + L-Homoserine [cytoplasm] + L-Phenylalanine [extracellular] -> Sodium [cytoplasm] + L-Homoserine [extracellular] + L-Phenylalanine [cytoplasm]
   Genes: Slc7a6

815. Y+LAT2 Utilized transport
   Sodium [extracellular] + L-Homoserine [extracellular] + L-Tryptophan [cytoplasm] -> Sodium [cytoplasm] + L-Homoserine [cytoplasm] + L-Tryptophan [extracellular]
   Genes: Slc7a6

816. Y+LAT2 Utilized transport
   Sodium [extracellular] + L-Homoserine [cytoplasm] + L-Tyrosine [extracellular] -> Sodium [cytoplasm] + L-Homoserine [extracellular] + L-Tyrosine [cytoplasm]
   Genes: Slc7a6

817. Y+LAT2 Utilized transport
   Sodium [extracellular] + L-Homoserine [extracellular] + L-Phenylalanine [cytoplasm] -> Sodium [cytoplasm] + L-Homoserine [cytoplasm] + L-Phenylalanine [extracellular]
   Genes: Slc7a6

818. Y+LAT2 Utilized transport
   Sodium [extracellular] + L-Homoserine [cytoplasm] + L-Leucine [extracellular] -> Sodium [cytoplasm] + L-Homoserine [extracellular] + L-Leucine [cytoplasm]
   Genes: Slc7a6

819. Y+LAT2 Utilized transport
   Sodium [extracellular] + L-Homoserine [extracellular] + L-Tyrosine [cytoplasm] -> Sodium [cytoplasm] + L-Homoserine [cytoplasm] + L-Tyrosine [extracellular]
   Genes: Slc7a6

820. Y+LAT2 Utilized transport
   Sodium [extracellular] + L-Homoserine [cytoplasm] + L-Proline [extracellular] -> Sodium [cytoplasm] + L-Homoserine [extracellular] + L-Proline [cytoplasm]
   Genes: Slc7a6

821. Y+LAT2 Utilized transport
   Sodium [extracellular] + L-Homoserine [extracellular] + L-Proline [cytoplasm] -> Sodium [cytoplasm] + L-Homoserine [cytoplasm] + L-Proline [extracellular]
   Genes: Slc7a6

822. Y+LAT2 Utilized transport
   Sodium [extracellular] + L-Homoserine [cytoplasm] + L-Valine [extracellular] -> Sodium [cytoplasm] + L-Homoserine [extracellular] + L-Valine [cytoplasm]
   Genes: Slc7a6

823. Y+LAT2 Utilized transport
   Sodium [extracellular] + L-Homoserine [extracellular] + L-Valine [cytoplasm] -> Sodium [cytoplasm] + L-Homoserine [cytoplasm] + L-Valine [extracellular]
   Genes: Slc7a6

824. Y+LAT2 Utilized transport
   Sodium [extracellular] + L-Threonine [extracellular] + L-Homoserine [cytoplasm] -> Sodium [cytoplasm] + L-Threonine [cytoplasm] + L-Homoserine [extracellular]
   Genes: Slc7a6

825. Y+LAT2 Utilized transport
   Sodium [extracellular] + L-Threonine [cytoplasm] + L-Homoserine [extracellular] -> Sodium [cytoplasm] + L-Threonine [extracellular] + L-Homoserine [cytoplasm]
   Genes: Slc7a6

826. Y+LAT2 Utilized transport
   Sodium [extracellular] + L-Homoserine [cytoplasm] + L-Isoleucine [extracellular] -> Sodium [cytoplasm] + L-Homoserine [extracellular] + L-Isoleucine [cytoplasm]
   Genes: Slc7a6

827. Y+LAT2 Utilized transport
   Sodium [extracellular] + L-Homoserine [extracellular] + L-Isoleucine [cytoplasm] -> Sodium [cytoplasm] + L-Homoserine [cytoplasm] + L-Isoleucine [extracellular]
   Genes: Slc7a6

828. Amino Acid-Polyamine-Organocation (APC) TCDB:2.A.3.8.15
   L-Lysine [extracellular] + L-Homoserine [cytoplasm] -> L-Lysine [cytoplasm] + L-Homoserine [extracellular]
   Genes: Slc7a9

829. Y+LAT2 Utilized transport
   Sodium [extracellular] + L-Lysine [cytoplasm] + L-Homoserine [extracellular] -> Sodium [cytoplasm] + L-Lysine [extracellular] + L-Homoserine [cytoplasm]
   Genes: Slc7a6

830. Amino Acid-Polyamine-Organocation (APC) TCDB:2.A.3.8.15
   L-Homoserine [cytoplasm] + Ornithine [extracellular] -> Ornithine [cytoplasm] + L-Homoserine [extracellular]
   Genes: Slc7a9

831. Y+LAT2 Utilized transport
   Sodium [extracellular] + Ornithine [cytoplasm] + L-Homoserine [extracellular] -> Sodium [cytoplasm] + L-Homoserine [cytoplasm] + Ornithine [extracellular]
   Genes: Slc7a6

832. Amino Acid-Polyamine-Organocation (APC) TCDB:2.A.3.8.15
   L-Histidine [extracellular] + L-Homoserine [cytoplasm] -> L-Homoserine [extracellular] + L-Histidine [cytoplasm]
   Genes: Slc7a9

833. Y+LAT2 Utilized transport
   Sodium [extracellular] + L-Serine [extracellular] + L-Histidine [cytoplasm] -> Sodium [cytoplasm] + L-Serine [cytoplasm] + L-Histidine [extracellular]
   Genes: Slc7a6

834. Amino Acid-Polyamine-Organocation (APC) TCDB:2.A.3.8.15
   L-Methionine [cytoplasm] + L-Histidine [extracellular] -> L-Histidine [cytoplasm] + L-Methionine [extracellular]
   Genes: Slc7a9

835. Y+LAT2 Utilized transport
   Sodium [extracellular] + L-Histidine [cytoplasm] + L-Methionine [extracellular] -> Sodium [cytoplasm] + L-Methionine [cytoplasm] + L-Histidine [extracellular]
   Genes: Slc7a6

836. Amino Acid-Polyamine-Organocation (APC) TCDB:2.A.3.8.15
   L-Histidine [extracellular] + L-Tryptophan [cytoplasm] -> L-Histidine [cytoplasm] + L-Tryptophan [extracellular]
   Genes: Slc7a9

837. Y+LAT2 Utilized transport
   Sodium [extracellular] + L-Histidine [cytoplasm] + L-Tryptophan [extracellular] -> Sodium [cytoplasm] + L-Histidine [extracellular] + L-Tryptophan [cytoplasm]
   Genes: Slc7a6

838. Amino Acid-Polyamine-Organocation (APC) TCDB:2.A.3.8.15
   L-Histidine [extracellular] + L-Phenylalanine [cytoplasm] -> L-Histidine [cytoplasm] + L-Phenylalanine [extracellular]
   Genes: Slc7a9

839. Y+LAT2 Utilized transport
   Sodium [extracellular] + L-Histidine [cytoplasm] + L-Phenylalanine [extracellular] -> Sodium [cytoplasm] + L-Histidine [extracellular] + L-Phenylalanine [cytoplasm]
   Genes: Slc7a6

840. Amino Acid-Polyamine-Organocation (APC) TCDB:2.A.3.8.15
   L-Histidine [extracellular] + L-Tyrosine [cytoplasm] -> L-Histidine [cytoplasm] + L-Tyrosine [extracellular]
   Genes: Slc7a9

841. Y+LAT2 Utilized transport
   Sodium [extracellular] + L-Histidine [cytoplasm] + L-Tyrosine [extracellular] -> Sodium [cytoplasm] + L-Histidine [extracellular] + L-Tyrosine [cytoplasm]
   Genes: Slc7a6

842. Amino Acid-Polyamine-Organocation (APC) TCDB:2.A.3.8.15
   L-Histidine [extracellular] + L-Leucine [cytoplasm] -> L-Histidine [cytoplasm] + L-Leucine [extracellular]
   Genes: Slc7a9

843. Y+LAT2 Utilized transport
   Sodium [extracellular] + L-Histidine [cytoplasm] + L-Leucine [extracellular] -> Sodium [cytoplasm] + L-Histidine [extracellular] + L-Leucine [cytoplasm]
   Genes: Slc7a6

844. Amino Acid-Polyamine-Organocation (APC) TCDB:2.A.3.8.15
   L-Histidine [extracellular] + L-Proline [cytoplasm] -> L-Histidine [cytoplasm] + L-Proline [extracellular]
   Genes: Slc7a9

845. Y+LAT2 Utilized transport
   Sodium [extracellular] + L-Histidine [cytoplasm] + L-Proline [extracellular] -> Sodium [cytoplasm] + L-Histidine [extracellular] + L-Proline [cytoplasm]
   Genes: Slc7a6

846. Amino Acid-Polyamine-Organocation (APC) TCDB:2.A.3.8.15
   L-Histidine [extracellular] + L-Valine [cytoplasm] -> L-Histidine [cytoplasm] + L-Valine [extracellular]
   Genes: Slc7a9

847. Y+LAT2 Utilized transport
   Sodium [extracellular] + L-Histidine [cytoplasm] + L-Valine [extracellular] -> Sodium [cytoplasm] + L-Histidine [extracellular] + L-Valine [cytoplasm]
   Genes: Slc7a6

848. Amino Acid-Polyamine-Organocation (APC) TCDB:2.A.3.8.15
   L-Threonine [cytoplasm] + L-Histidine [extracellular] -> L-Threonine [extracellular] + L-Histidine [cytoplasm]
   Genes: Slc7a9

849. Y+LAT2 Utilized transport
   Sodium [extracellular] + L-Threonine [extracellular] + L-Histidine [cytoplasm] -> Sodium [cytoplasm] + L-Threonine [cytoplasm] + L-Histidine [extracellular]
   Genes: Slc7a6

850. Amino Acid-Polyamine-Organocation (APC) TCDB:2.A.3.8.15
   L-Histidine [extracellular] + L-Isoleucine [cytoplasm] -> L-Histidine [cytoplasm] + L-Isoleucine [extracellular]
   Genes: Slc7a9

851. Y+LAT2 Utilized transport
   Sodium [extracellular] + L-Homoserine [extracellular] + L-Histidine [cytoplasm] -> Sodium [cytoplasm] + L-Histidine [extracellular] + L-Homoserine [cytoplasm]
   Genes: Slc7a6

852. Transport of L-Histidine with Symport of Sodium And Antiport of Proton by Snat5 Transporter
   H+ [cytoplasm] + Sodium [extracellular] + L-Histidine [extracellular] <-> H+ [extracellular] + Sodium [cytoplasm] + L-Histidine [cytoplasm]
   Genes: Slc38a5

853. Y+LAT2 Utilized transport
   Sodium [extracellular] + L-Histidine [cytoplasm] + L-Isoleucine [extracellular] -> Sodium [cytoplasm] + L-Histidine [extracellular] + L-Isoleucine [cytoplasm]
   Genes: Slc7a6

854. HMR 9593
   2 Sodium [extracellular] + Chloride [extracellular] + L-Histidine [extracellular] -> 2 Sodium [cytoplasm] + Chloride [cytoplasm] + L-Histidine [cytoplasm]
   Genes: Slc6a14 or Slc6a9

855. Y+LAT2 Utilized transport
   Sodium [extracellular] + L-Serine [extracellular] + L-Isoleucine [cytoplasm] -> Sodium [cytoplasm] + L-Serine [cytoplasm] + L-Isoleucine [extracellular]
   Genes: Slc7a6

856. L-isoleucine transport in via sodium symport
   Sodium [extracellular] + L-Isoleucine [extracellular] -> Sodium [cytoplasm] + L-Isoleucine [cytoplasm]
   Genes: Slc6a14 or (Slc6a19 and Cltrn) or (Slc6a19 and Ace2)

857. Y+LAT2 Utilized transport
   Sodium [extracellular] + L-Isoleucine [cytoplasm] + L-Methionine [extracellular] -> Sodium [cytoplasm] + L-Methionine [cytoplasm] + L-Isoleucine [extracellular]
   Genes: Slc7a6

858. Y+LAT2 Utilized transport
   Sodium [extracellular] + L-Serine [cytoplasm] + L-Isoleucine [extracellular] -> Sodium [cytoplasm] + L-Serine [extracellular] + L-Isoleucine [cytoplasm]
   Genes: Slc7a6

859. Y+LAT2 Utilized transport
   Sodium [extracellular] + L-Isoleucine [cytoplasm] + L-Tryptophan [extracellular] -> Sodium [cytoplasm] + L-Isoleucine [extracellular] + L-Tryptophan [cytoplasm]
   Genes: Slc7a6

860. Y+LAT2 Utilized transport
   Sodium [extracellular] + L-Methionine [cytoplasm] + L-Isoleucine [extracellular] -> Sodium [cytoplasm] + L-Isoleucine [cytoplasm] + L-Methionine [extracellular]
   Genes: Slc7a6

861. Y+LAT2 Utilized transport
   Sodium [extracellular] + L-Isoleucine [cytoplasm] + L-Phenylalanine [extracellular] -> Sodium [cytoplasm] + L-Isoleucine [extracellular] + L-Phenylalanine [cytoplasm]
   Genes: Slc7a6

862. Y+LAT2 Utilized transport
   Sodium [extracellular] + L-Isoleucine [extracellular] + L-Tryptophan [cytoplasm] -> Sodium [cytoplasm] + L-Isoleucine [cytoplasm] + L-Tryptophan [extracellular]
   Genes: Slc7a6

863. Y+LAT2 Utilized transport
   Sodium [extracellular] + L-Isoleucine [cytoplasm] + L-Tyrosine [extracellular] -> Sodium [cytoplasm] + L-Tyrosine [cytoplasm] + L-Isoleucine [extracellular]
   Genes: Slc7a6

864. Y+LAT2 Utilized transport
   Sodium [extracellular] + L-Isoleucine [extracellular] + L-Phenylalanine [cytoplasm] -> Sodium [cytoplasm] + L-Isoleucine [cytoplasm] + L-Phenylalanine [extracellular]
   Genes: Slc7a6

865. Y+LAT2 Utilized transport
   Sodium [extracellular] + L-Isoleucine [cytoplasm] + L-Leucine [extracellular] -> Sodium [cytoplasm] + L-Isoleucine [extracellular] + L-Leucine [cytoplasm]
   Genes: Slc7a6

866. Y+LAT2 Utilized transport
   Sodium [extracellular] + L-Tyrosine [cytoplasm] + L-Isoleucine [extracellular] -> Sodium [cytoplasm] + L-Isoleucine [cytoplasm] + L-Tyrosine [extracellular]
   Genes: Slc7a6

867. Y+LAT2 Utilized transport
   Sodium [extracellular] + L-Isoleucine [cytoplasm] + L-Proline [extracellular] -> Sodium [cytoplasm] + L-Isoleucine [extracellular] + L-Proline [cytoplasm]
   Genes: Slc7a6

868. Y+LAT2 Utilized transport
   Sodium [extracellular] + L-Isoleucine [extracellular] + L-Leucine [cytoplasm] -> Sodium [cytoplasm] + L-Isoleucine [cytoplasm] + L-Leucine [extracellular]
   Genes: Slc7a6

869. Y+LAT2 Utilized transport
   Sodium [extracellular] + L-Isoleucine [cytoplasm] + L-Valine [extracellular] -> Sodium [cytoplasm] + L-Isoleucine [extracellular] + L-Valine [cytoplasm]
   Genes: Slc7a6

870. Y+LAT2 Utilized transport
   Sodium [extracellular] + L-Isoleucine [extracellular] + L-Proline [cytoplasm] -> Sodium [cytoplasm] + L-Isoleucine [cytoplasm] + L-Proline [extracellular]
   Genes: Slc7a6

871. Y+LAT2 Utilized transport
   Sodium [extracellular] + L-Threonine [extracellular] + L-Isoleucine [cytoplasm] -> Sodium [cytoplasm] + L-Threonine [cytoplasm] + L-Isoleucine [extracellular]
   Genes: Slc7a6

872. Y+LAT2 Utilized transport
   Sodium [extracellular] + L-Isoleucine [extracellular] + L-Valine [cytoplasm] -> Sodium [cytoplasm] + L-Isoleucine [cytoplasm] + L-Valine [extracellular]
   Genes: Slc7a6

873. Amino Acid-Polyamine-Organocation (APC) TCDB:2.A.3.8.15
   L-Lysine [extracellular] + L-Isoleucine [cytoplasm] -> L-Lysine [cytoplasm] + L-Isoleucine [extracellular]
   Genes: Slc7a9

874. Y+LAT2 Utilized transport
   Sodium [extracellular] + L-Threonine [cytoplasm] + L-Isoleucine [extracellular] -> Sodium [cytoplasm] + L-Threonine [extracellular] + L-Isoleucine [cytoplasm]
   Genes: Slc7a6

875. Amino Acid-Polyamine-Organocation (APC) TCDB:2.A.3.8.15
   L-Isoleucine [cytoplasm] + Ornithine [extracellular] -> Ornithine [cytoplasm] + L-Isoleucine [extracellular]
   Genes: Slc7a9

876. Y+LAT2 Utilized transport
   Sodium [extracellular] + L-Lysine [cytoplasm] + L-Isoleucine [extracellular] -> Sodium [cytoplasm] + L-Lysine [extracellular] + L-Isoleucine [cytoplasm]
   Genes: Slc7a6

877. L-lysine transport in via sodium symport
   Sodium [extracellular] + L-Lysine [extracellular] -> Sodium [cytoplasm] + L-Lysine [cytoplasm]
   Genes: Slc6a14 or Slc22a5

878. Serine/Lysine Na-dependent exchange (Ser in)
   Sodium [extracellular] + L-Serine [extracellular] + L-Lysine [cytoplasm] -> Sodium [cytoplasm] + L-Serine [cytoplasm] + L-Lysine [extracellular]
   Genes: Slc7a7 and Slc3a1

879. LYStiDF
   L-Lysine [extracellular] -> L-Lysine [cytoplasm]
   Genes: Slc7a1 or Slc7a2 or Slc38a4 or Slc7a3

880. Y+LAT2 Utilized transport
   Ornithine [cytoplasm] + L-Lysine [extracellular] <-> L-Lysine [cytoplasm] + Ornithine [extracellular]
   Genes: Slc7a6

881. Y+LAT2 Utilized transport
   Sodium [extracellular] + L-Lysine [cytoplasm] + L-Methionine [extracellular] -> Sodium [cytoplasm] + L-Lysine [extracellular] + L-Methionine [cytoplasm]
   Genes: Slc7a6

882. Amino Acid-Polyamine-Organocation (APC) TCDB:2.A.3.8.15
   L-Serine [cytoplasm] + L-Lysine [extracellular] -> L-Serine [extracellular] + L-Lysine [cytoplasm]
   Genes: Slc7a9

883. Y+LAT2 Utilized transport
   Sodium [extracellular] + L-Lysine [cytoplasm] + L-Tryptophan [extracellular] -> Sodium [cytoplasm] + L-Lysine [extracellular] + L-Tryptophan [cytoplasm]
   Genes: Slc7a6

884. Amino Acid-Polyamine-Organocation (APC) TCDB:2.A.3.8.15
   L-Lysine [extracellular] + L-Methionine [cytoplasm] -> L-Lysine [cytoplasm] + L-Methionine [extracellular]
   Genes: Slc7a9

885. Y+LAT2 Utilized transport
   Sodium [extracellular] + L-Lysine [cytoplasm] + L-Phenylalanine [extracellular] -> Sodium [cytoplasm] + L-Lysine [extracellular] + L-Phenylalanine [cytoplasm]
   Genes: Slc7a6

886. Amino Acid-Polyamine-Organocation (APC) TCDB:2.A.3.8.15
   L-Lysine [extracellular] + L-Tryptophan [cytoplasm] -> L-Lysine [cytoplasm] + L-Tryptophan [extracellular]
   Genes: Slc7a9

887. Y+LAT2 Utilized transport
   Sodium [extracellular] + L-Lysine [cytoplasm] + L-Tyrosine [extracellular] -> Sodium [cytoplasm] + L-Lysine [extracellular] + L-Tyrosine [cytoplasm]
   Genes: Slc7a6

888. Amino Acid-Polyamine-Organocation (APC) TCDB:2.A.3.8.15
   L-Lysine [extracellular] + L-Phenylalanine [cytoplasm] -> L-Lysine [cytoplasm] + L-Phenylalanine [extracellular]
   Genes: Slc7a9

889. Y+LAT2 Utilized transport
   Sodium [extracellular] + L-Lysine [cytoplasm] + L-Leucine [extracellular] -> Sodium [cytoplasm] + L-Lysine [extracellular] + L-Leucine [cytoplasm]
   Genes: Slc7a6

890. Amino Acid-Polyamine-Organocation (APC) TCDB:2.A.3.8.15
   L-Lysine [extracellular] + L-Leucine [cytoplasm] -> L-Lysine [cytoplasm] + L-Leucine [extracellular]
   Genes: Slc7a9

891. Y+LAT2 Utilized transport
   Sodium [extracellular] + L-Threonine [cytoplasm] + L-Leucine [extracellular] -> Sodium [cytoplasm] + L-Threonine [extracellular] + L-Leucine [cytoplasm]
   Genes: Slc7a6

892. Transport of L-Cystine into the cell in exchange for L-Leucine by b0,+AT transporter at the apical surfaces of the membranes of small intestine and renal cells.
   L-Cystine [extracellular] + L-Leucine [cytoplasm] -> L-Cystine [cytoplasm] + L-Leucine [extracellular]
   Genes: Slc7a9 and Slc3a1

893. Y+LAT2 Utilized transport
   Sodium [extracellular] + Ornithine [cytoplasm] + L-Leucine [extracellular] -> Sodium [cytoplasm] + L-Leucine [cytoplasm] + Ornithine [extracellular]
   Genes: Slc7a6

894. Transport of L-Ornithine into the cell in exchange for L-Leucine by b0,+AT transporter at the apical surfaces of the membranes of small intestine and renal cells.
   L-Leucine [cytoplasm] + Ornithine [extracellular] -> Ornithine [cytoplasm] + L-Leucine [extracellular]
   Genes: Slc7a9 and Slc3a1

895. Transport of L-Leucine into the intestinal cells by ATB0 transporter
   2 Sodium [extracellular] + Chloride [extracellular] + L-Leucine [extracellular] -> 2 Sodium [cytoplasm] + Chloride [cytoplasm] + L-Leucine [cytoplasm]
   Genes: Slc6a14

896. Transport of L-Kynurenine
   L-Leucine [cytoplasm] + L-Kynurenine [extracellular] <-> L-Kynurenine [cytoplasm] + L-Leucine [extracellular]
   Genes: Slc43a1

897. Transport of L-Kynurenine
   L-Kynurenine [extracellular] <-> L-Kynurenine [cytoplasm]
   Genes: Slc43a1 or Slc43a2

898. Transport of L-Kynurenine
   L-Phenylalanine [cytoplasm] + L-Kynurenine [extracellular] <-> L-Kynurenine [cytoplasm] + L-Phenylalanine [extracellular]
   Genes: Slc7a8

899. Transport of L-Valine into the cell and efflux of L-Phenylalanine out of the cell by LAT2 on the basolateral surfaces of kidney and intestine and Amino Acid-Polyamine-Organocation (APC) TCDB:2.A.3.8.1
   L-Phenylalanine [cytoplasm] + L-Valine [extracellular] <-> L-Phenylalanine [extracellular] + L-Valine [cytoplasm]
   Genes: Slc7a8

900. Transport of L-Threonine into the cell and efflux of L-Phenylalanine out of the cell by LAT2 on the basolateral surfaces of kidney and intestine and Amino Acid-Polyamine-Organocation (APC) TCDB:2.A.3.8.1
   L-Threonine [extracellular] + L-Phenylalanine [cytoplasm] <-> L-Threonine [cytoplasm] + L-Phenylalanine [extracellular]
   Genes: Slc7a8

901. Y+LAT2 Utilized transport
   Sodium [extracellular] + L-Serine [cytoplasm] + L-Phenylalanine [extracellular] -> Sodium [cytoplasm] + L-Serine [extracellular] + L-Phenylalanine [cytoplasm]
   Genes: Slc7a6

902. Y+LAT2 Utilized transport
   Sodium [extracellular] + L-Serine [extracellular] + L-Phenylalanine [cytoplasm] -> Sodium [cytoplasm] + L-Serine [cytoplasm] + L-Phenylalanine [extracellular]
   Genes: Slc7a6

903. Y+LAT2 Utilized transport
   Sodium [extracellular] + L-Methionine [cytoplasm] + L-Phenylalanine [extracellular] -> Sodium [cytoplasm] + L-Methionine [extracellular] + L-Phenylalanine [cytoplasm]
   Genes: Slc7a6

904. L-methionine transport in via sodium symport
   Sodium [extracellular] + L-Methionine [extracellular] -> Sodium [cytoplasm] + L-Methionine [cytoplasm]
   Genes: Slc38a1 or Slc6a14 or Slc38a2 or Slc22a5 or (Slc6a19 and Cltrn) or (Slc6a19 and Ace2)

905. L-methionine transport via diffusion (extracellular to cytosol)
   L-Methionine [extracellular] <-> L-Methionine [cytoplasm]
   Genes: Slc43a1 or Slc43a2

906. Y+LAT2 Utilized transport
   Sodium [extracellular] + L-Serine [extracellular] + L-Methionine [cytoplasm] -> Sodium [cytoplasm] + L-Serine [cytoplasm] + L-Methionine [extracellular]
   Genes: Slc7a6

907. Y+LAT2 Utilized transport
   Sodium [extracellular] + L-Serine [cytoplasm] + L-Methionine [extracellular] -> Sodium [cytoplasm] + L-Serine [extracellular] + L-Methionine [cytoplasm]
   Genes: Slc7a6

908. Y+LAT2 Utilized transport
   Sodium [extracellular] + L-Methionine [cytoplasm] + L-Tryptophan [extracellular] -> Sodium [cytoplasm] + L-Tryptophan [cytoplasm] + L-Methionine [extracellular]
   Genes: Slc7a6

909. Y+LAT2 Utilized transport
   Sodium [extracellular] + L-Tryptophan [cytoplasm] + L-Methionine [extracellular] -> Sodium [cytoplasm] + L-Methionine [cytoplasm] + L-Tryptophan [extracellular]
   Genes: Slc7a6

910. Y+LAT2 Utilized transport
   Sodium [extracellular] + L-Methionine [cytoplasm] + L-Tyrosine [extracellular] -> Sodium [cytoplasm] + L-Tyrosine [cytoplasm] + L-Methionine [extracellular]
   Genes: Slc7a6

911. Y+LAT2 Utilized transport
   Sodium [extracellular] + L-Methionine [extracellular] + L-Phenylalanine [cytoplasm] -> Sodium [cytoplasm] + L-Methionine [cytoplasm] + L-Phenylalanine [extracellular]
   Genes: Slc7a6

912. Y+LAT2 Utilized transport
   Sodium [extracellular] + L-Methionine [cytoplasm] + L-Proline [extracellular] -> Sodium [cytoplasm] + L-Methionine [extracellular] + L-Proline [cytoplasm]
   Genes: Slc7a6

913. Y+LAT2 Utilized transport
   Sodium [extracellular] + L-Tyrosine [cytoplasm] + L-Methionine [extracellular] -> Sodium [cytoplasm] + L-Methionine [cytoplasm] + L-Tyrosine [extracellular]
   Genes: Slc7a6

914. Y+LAT2 Utilized transport
   Sodium [extracellular] + L-Methionine [cytoplasm] + L-Valine [extracellular] -> Sodium [cytoplasm] + L-Methionine [extracellular] + L-Valine [cytoplasm]
   Genes: Slc7a6

915. Y+LAT2 Utilized transport
   Sodium [extracellular] + L-Methionine [extracellular] + L-Proline [cytoplasm] -> Sodium [cytoplasm] + L-Methionine [cytoplasm] + L-Proline [extracellular]
   Genes: Slc7a6

916. Y+LAT2 Utilized transport
   Sodium [extracellular] + L-Threonine [extracellular] + L-Methionine [cytoplasm] -> Sodium [cytoplasm] + L-Threonine [cytoplasm] + L-Methionine [extracellular]
   Genes: Slc7a6

917. Y+LAT2 Utilized transport
   Sodium [extracellular] + L-Methionine [extracellular] + L-Valine [cytoplasm] -> Sodium [cytoplasm] + L-Methionine [cytoplasm] + L-Valine [extracellular]
   Genes: Slc7a6

918. Amino Acid-Polyamine-Organocation (APC) TCDB:2.A.3.8.15
   L-Methionine [cytoplasm] + Ornithine [extracellular] -> Ornithine [cytoplasm] + L-Methionine [extracellular]
   Genes: Slc7a9

919. Y+LAT2 Utilized transport
   Sodium [extracellular] + L-Threonine [cytoplasm] + L-Methionine [extracellular] -> Sodium [cytoplasm] + L-Threonine [extracellular] + L-Methionine [cytoplasm]
   Genes: Slc7a6

920. L-serine/L-threonine Na-dependent exchange (Thr-L in)
   Sodium [extracellular] + L-Serine [cytoplasm] + L-Threonine [extracellular] -> Sodium [cytoplasm] + L-Serine [extracellular] + L-Threonine [cytoplasm]
   Genes: Slc1a4 or Slc1a5

921. L-serine via sodium symport
   Sodium [extracellular] + L-Serine [extracellular] -> Sodium [cytoplasm] + L-Serine [cytoplasm]
   Genes: Slc38a1 or Slc6a14 or Slc38a2 or Slc38a4 or (Slc6a19 and Cltrn) or (Slc6a19 and Ace2)

922. L-cystine/glycine exchanger (cystine in)
   L-Serine [cytoplasm] + L-Cystine [extracellular] -> L-Serine [extracellular] + L-Cystine [cytoplasm]
   Genes: Slc3a1 and Slc7a9

923. L-serine/L-threonine Na-dependent exchange (Ser-L in)
   Sodium [extracellular] + L-Serine [extracellular] + L-Threonine [cytoplasm] -> Sodium [cytoplasm] + L-Serine [cytoplasm] + L-Threonine [extracellular]
   Genes: Slc1a4 or Slc1a5

924. Serine transport (Na, H coupled)
   H+ [cytoplasm] + 2 Sodium [extracellular] + L-Serine [extracellular] <-> H+ [extracellular] + 2 Sodium [cytoplasm] + L-Serine [cytoplasm]
   Genes: Slc38a5

925. Y+LAT2 Utilized transport
   Sodium [extracellular] + L-Serine [cytoplasm] + L-Tryptophan [extracellular] -> Sodium [cytoplasm] + L-Serine [extracellular] + L-Tryptophan [cytoplasm]
   Genes: Slc7a6